akk_GCF_000020225.1 (Zhangjyfree/fast-mic-manuscript), a genome-scale metabolic model of an organism or community that the file does not name: subsystems with one or two reactions (part 1 of 3)

1. diphosphate phosphohydrolase, EC 3.6.1.1
   H2O + PPi => 2 Phosphate + H+  (cytosol)
   Genes: NC_010655_1_1227 or NC_010655_1_576
2. Triphosphate phosphohydrolase, EC 3.6.1.1
   H2O + Triphosphate => PPi + Phosphate + H+  (cytosol)
   Genes: NC_010655_1_1227 or NC_010655_1_576
Subsystem: PPI-HYD

1. diphosphate phosphohydrolase, EC 3.6.1.1
   H2O + PPi => 2 Phosphate + H+  (cytosol)
   Genes: NC_010655_1_1227 or NC_010655_1_576
2. Triphosphate phosphohydrolase, EC 3.6.1.1
   H2O + Triphosphate => PPi + Phosphate + H+  (cytosol)
   Genes: NC_010655_1_1227 or NC_010655_1_576
Subsystem: (aminomethyl)phosphonate degradation

1. diphosphate phosphohydrolase, EC 3.6.1.1
   H2O + PPi => 2 Phosphate + H+  (cytosol)
   Genes: NC_010655_1_1227 or NC_010655_1_576
2. Triphosphate phosphohydrolase, EC 3.6.1.1
   H2O + Triphosphate => PPi + Phosphate + H+  (cytosol)
   Genes: NC_010655_1_1227 or NC_010655_1_576
Subsystem: glyphosate degradation III

1. glyoxylate carboxy-lyase (dimerizing; tartronate-semialdehyde-forming), EC 4.1.1.47
   H+ + 2 Glyoxalate => CO2 + Tartronate semialdehyde  (cytosol)
   Genes: NC_010655_1_1653
Subsystem: glycolate and glyoxylate degradation I

1. pyruvate:thiamin diphosphate acetaldehydetransferase (decarboxylating), EC 2.2.1.6
   H+ + Pyruvate + TPP => CO2 + 2-Hydroxyethyl-ThPP  (cytosol)
   Genes: NC_010655_1_1653 and NC_010655_1_889
2. Glycerol:NAD+ oxidoreductase, EC 1.1.1.21
   NAD + Glycerol <=> H+ + NADH + D-Glyceraldehyde  (cytosol)
   Genes: NC_010655_1_1529 or NC_010655_1_1785 or NC_010655_1_1809
Subsystem: pyruvate fermentation to ethanol II

1. pyruvate:thiamin diphosphate acetaldehydetransferase (decarboxylating), EC 2.2.1.6
   H+ + Pyruvate + TPP => CO2 + 2-Hydroxyethyl-ThPP  (cytosol)
   Genes: NC_010655_1_1653 and NC_010655_1_889
2. pyruvate decarboxylase (acetoin-forming)
   H+ + Pyruvate + Acetaldehyde => CO2 + ACTN  (cytosol)
   Genes: NC_010655_1_214
Subsystem: pyruvate fermentation to acetoin III

1. porphobilinogen:(4-[2-carboxyethyl]-3-[carboxymethyl]pyrrol-2-yl)methyltransferase (hydrolysing), EC 2.5.1.61
   H2O + 4 Porphobilinogen => 4 NH3 + Hydroxymethylbilane  (cytosol)
Subsystem: dipyrromethane cofactor biosynthesis

1. ATP phosphohydrolase (protein-secreting), EC 7.1.2.2
   H2O + ATP => Phosphate + H+ + ADP  (cytosol)
   Genes: NC_010655_1_511
2. Na+ F1FO ATP synthase, EC 7.2.2.1
   Phosphate [cytosol] + H+ [cytosol] + ADP [cytosol] + 4 Na+ [extracellular space] => H2O [cytosol] + ATP [cytosol] + 4 Na+ [cytosol]
   Genes: NC_010655_1_511
Subsystem: NA-F0F1ATPSYN

1. ATP phosphohydrolase (protein-secreting), EC 7.1.2.2
   H2O + ATP => Phosphate + H+ + ADP  (cytosol)
   Genes: NC_010655_1_511
2. phosphate-transporting ATPase, EC 3.6.3.27, 3.A.1.7.-, 7.3.2.1
   H2O [cytosol] + ATP [cytosol] + Phosphate [extracellular space] => 2 Phosphate [cytosol] + H+ [cytosol] + ADP [cytosol]
   Genes: NC_010655_1_1305 or NC_010655_1_1309 or NC_010655_1_1417
Subsystem: PI-ABC-TRANS

1. ATP phosphohydrolase (protein-secreting), EC 7.1.2.2
   H2O + ATP => Phosphate + H+ + ADP  (cytosol)
   Genes: NC_010655_1_511
Subsystem: arsenate detoxification III (mycothiol)

1. ATP phosphohydrolase (protein-secreting), EC 7.1.2.2
   H2O + ATP => Phosphate + H+ + ADP  (cytosol)
   Genes: NC_010655_1_511
Subsystem: poly(ribitol phosphate) wall teichoic acid biosynthesis I (B. subtilis)

1. ATP phosphohydrolase (protein-secreting), EC 7.1.2.2
   H2O + ATP => Phosphate + H+ + ADP  (cytosol)
   Genes: NC_010655_1_511
Subsystem: poly(ribitol phosphate) wall teichoic acid biosynthesis II (S. aureus)

1. ATP phosphohydrolase (protein-secreting), EC 7.1.2.2
   H2O + ATP => Phosphate + H+ + ADP  (cytosol)
   Genes: NC_010655_1_511
Subsystem: poly(3-O-beta-D-glucopyranosyl-N-acetylgalactosamine 1-phosphate) wall teichoic acid biosynthesis

1. ATP phosphohydrolase (protein-secreting), EC 7.1.2.2
   H2O + ATP => Phosphate + H+ + ADP  (cytosol)
   Genes: NC_010655_1_511
Subsystem: arsenate detoxification II

1. ATP phosphohydrolase (protein-secreting), EC 7.1.2.2
   H2O + ATP => Phosphate + H+ + ADP  (cytosol)
   Genes: NC_010655_1_511
Subsystem: molybdenum cofactor biosynthesis

1. ATP phosphohydrolase (protein-secreting), EC 7.1.2.2
   H2O + ATP => Phosphate + H+ + ADP  (cytosol)
   Genes: NC_010655_1_511
Subsystem: roxarsone degradation I

1. ATP phosphohydrolase (protein-secreting), EC 7.1.2.2
   H2O + ATP => Phosphate + H+ + ADP  (cytosol)
   Genes: NC_010655_1_511
2. phosphate-transporting ATPase, EC 3.6.3.27, 3.A.1.7.-, 7.3.2.1
   H2O [cytosol] + ATP [cytosol] + Phosphate [extracellular space] => 2 Phosphate [cytosol] + H+ [cytosol] + ADP [cytosol]
   Genes: NC_010655_1_1305 or NC_010655_1_1309 or NC_010655_1_1417
Subsystem: arsenate detoxification I

1. ATP phosphohydrolase (protein-secreting), EC 7.1.2.2
   H2O + ATP => Phosphate + H+ + ADP  (cytosol)
   Genes: NC_010655_1_511
Subsystem: PWY-8421

1. ATP phosphohydrolase (protein-secreting), EC 7.1.2.2
   H2O + ATP => Phosphate + H+ + ADP  (cytosol)
   Genes: NC_010655_1_511
Subsystem: PWY-8422

1. ATP phosphohydrolase (protein-secreting), EC 7.1.2.2
   H2O + ATP => Phosphate + H+ + ADP  (cytosol)
   Genes: NC_010655_1_511
Subsystem: PWY-8423

1. ATP phosphohydrolase (protein-secreting), EC 7.1.2.2
   H2O + ATP => Phosphate + H+ + ADP  (cytosol)
   Genes: NC_010655_1_511
Subsystem: PWY2B4Q-9

1. ATP phosphohydrolase (protein-secreting), EC 7.1.2.2
   H2O + ATP => Phosphate + H+ + ADP  (cytosol)
   Genes: NC_010655_1_511
Subsystem: poly(glycerol phosphate) wall teichoic acid biosynthesis

1. NAD+ phosphohydrolase, EC 3.6.1.23, 3.6.1.9
   H2O + NAD => 2 H+ + AMP + Nicotinamide ribonucleotide  (cytosol)
   Genes: NC_010655_1_576 or NC_010655_1_591
2. Deamino-NAD+ nucleotidohydrolase, EC 3.6.1.23, 3.6.1.9
   H2O + Deamido-NAD => 2 H+ + AMP + Nicotinate ribonucleotide  (cytosol)
   Genes: NC_010655_1_576 or NC_010655_1_591
Subsystem: NAD salvage pathway III (to nicotinamide riboside)

1. polyphosphate kinase, EC 2.7.4.1
   PPi + ATP <=> ADP + Triphosphate  (cytosol)
   Genes: NC_010655_1_941
2. polyphosphate kinase, EC 2.7.4.1
   Phosphate + ATP => PPi + ADP  (cytosol)
   Genes: NC_010655_1_941
Subsystem: polyphosphate metabolism

1. ATP:nicotinamide-nucleotide adenylyltransferase, EC 2.7.7.18
   ATP + Nicotinamide ribonucleotide <=> PPi + NAD  (cytosol)
2. ATP:nicotinamide-nucleotide adenylyltransferase, EC 2.7.7.18
   ATP + Nicotinate ribonucleotide <=> PPi + Deamido-NAD  (cytosol)
Subsystem: NAD biosynthesis III (from nicotinamide)

1. ATP:nicotinamide-nucleotide adenylyltransferase, EC 2.7.7.18
   ATP + Nicotinamide ribonucleotide <=> PPi + NAD  (cytosol)
2. ATP:nicotinamide-nucleotide adenylyltransferase, EC 2.7.7.18
   ATP + Nicotinate ribonucleotide <=> PPi + Deamido-NAD  (cytosol)
Subsystem: NAD salvage pathway IV (from nicotinamide riboside)

1. Carbon-dioxide:ammonia ligase (ADP-forming,carbamate-phosphorylating), EC 6.3.4.16
   H2O + CO2 + NH3 + 2 ATP => Phosphate + 3 H+ + 2 ADP + Carbamoylphosphate  (cytosol)
   Genes: NC_010655_1_1253 or NC_010655_1_620
Subsystem: guadinomine B biosynthesis

1. ATP:L-methionine S-adenosyltransferase, EC 2.5.1.6
   H2O + ATP + L-Methionine => PPi + Phosphate + H+ + S-Adenosyl-L-methionine  (cytosol)
   Genes: NC_010655_1_1072
2. ATP:L-selenomethione S-adenosyltransferase, EC 2.5.1.6
   H2O + ATP + Selenomethionine => PPi + Phosphate + H+ + Se-Adenosylselenomethionine  (cytosol)
   Genes: NC_010655_1_1072
Subsystem: S-adenosyl-L-methionine biosynthesis

1. pyruvate:NAD+ 2-oxidoreductase (CoA-acetylating), EC 1.8.1.4
   Pyruvate + NAD + CoA => CO2 + NADH + Acetyl-CoA  (cytosol)
   Genes: NC_010655_1_889
Subsystem: pyruvate fermentation to acetate II

1. (S)-malate:NAD+ oxidoreductase (decarboxylating), EC 1.1.1.38
   NAD + L-Malate => CO2 + Pyruvate + NADH  (cytosol)
   Genes: NC_010655_1_2116
2. oxaloacetate carboxy-lyase (pyruvate-forming), EC 1.1.1.40
   H+ + Oxaloacetate => CO2 + Pyruvate  (cytosol)
   Genes: NC_010655_1_205 or NC_010655_1_2116
Subsystem: L-carnitine degradation III

1. (S)-malate:NAD+ oxidoreductase (decarboxylating), EC 1.1.1.38
   NAD + L-Malate => CO2 + Pyruvate + NADH  (cytosol)
   Genes: NC_010655_1_2116
2. oxaloacetate carboxy-lyase (pyruvate-forming), EC 1.1.1.40
   H+ + Oxaloacetate => CO2 + Pyruvate  (cytosol)
   Genes: NC_010655_1_205 or NC_010655_1_2116
Subsystem: L-malate degradation II

1. L-serine ammonia-lyase, EC 4.3.1.19
   L-Serine => Pyruvate + NH3  (cytosol)
2. 2-iminopropanoate deaminase, EC 3.5.99.10
   H2O + 2-iminiopropanoate => Pyruvate + NH3  (cytosol)
Subsystem: L-serine degradation

1. L-Glutamate:NAD+ oxidoreductase (deaminating), EC 1.4.1.3
   H2O + NAD + L-Glutamate <=> H+ + NH3 + NADH + 2-Oxoglutarate  (cytosol)
   Genes: NC_010655_1_2061
2. (R)-Lactate:NAD+ oxidoreductase, EC 1.1.1.28
   NAD + D-Lactate <=> H+ + Pyruvate + NADH  (cytosol)
   Genes: NC_010655_1_776
Subsystem: L-alanine degradation II (to D-lactate)

1. L-Glutamate:NAD+ oxidoreductase (deaminating), EC 1.4.1.3
   H2O + NAD + L-Glutamate <=> H+ + NH3 + NADH + 2-Oxoglutarate  (cytosol)
   Genes: NC_010655_1_2061
Subsystem: L-glutamate degradation I

1. L-Glutamate:NAD+ oxidoreductase (deaminating), EC 1.4.1.3
   H2O + NAD + L-Glutamate <=> H+ + NH3 + NADH + 2-Oxoglutarate  (cytosol)
   Genes: NC_010655_1_2061
2. L-Glutamate:NADP+ oxidoreductase (deaminating), EC 1.4.1.3, 1.4.1.4
   H2O + NADP + L-Glutamate <=> H+ + NH3 + NADPH + 2-Oxoglutarate  (cytosol)
   Genes: NC_010655_1_1255 or NC_010655_1_2061
Subsystem: L-glutamate biosynthesis II

1. L-Glutamate:NAD+ oxidoreductase (deaminating), EC 1.4.1.3
   H2O + NAD + L-Glutamate <=> H+ + NH3 + NADH + 2-Oxoglutarate  (cytosol)
   Genes: NC_010655_1_2061
Subsystem: 4-aminobutanoate degradation V

1. L-Glutamate:NAD+ oxidoreductase (deaminating), EC 1.4.1.3
   H2O + NAD + L-Glutamate <=> H+ + NH3 + NADH + 2-Oxoglutarate  (cytosol)
   Genes: NC_010655_1_2061
2. L-Glutamate:NADP+ oxidoreductase (deaminating), EC 1.4.1.3, 1.4.1.4
   H2O + NADP + L-Glutamate <=> H+ + NH3 + NADPH + 2-Oxoglutarate  (cytosol)
   Genes: NC_010655_1_1255 or NC_010655_1_2061
Subsystem: L-glutamate degradation X

1. L-Glutamate:NAD+ oxidoreductase (deaminating), EC 1.4.1.3
   H2O + NAD + L-Glutamate <=> H+ + NH3 + NADH + 2-Oxoglutarate  (cytosol)
   Genes: NC_010655_1_2061
Subsystem: ethene biosynthesis IV (engineered)

1. L-Glutamate:NADP+ oxidoreductase (deaminating), EC 1.4.1.3, 1.4.1.4
   H2O + NADP + L-Glutamate <=> H+ + NH3 + NADPH + 2-Oxoglutarate  (cytosol)
   Genes: NC_010655_1_1255 or NC_010655_1_2061
Subsystem: L-glutamine degradation II

1. L-Glutamate:NADP+ oxidoreductase (deaminating), EC 1.4.1.3, 1.4.1.4
   H2O + NADP + L-Glutamate <=> H+ + NH3 + NADPH + 2-Oxoglutarate  (cytosol)
   Genes: NC_010655_1_1255 or NC_010655_1_2061
Subsystem: L-glutamate biosynthesis III

1. acetyl-CoA:2-oxoglutarate C-acetyltransferase (thioester-hydrolysing, carboxymethyl forming), EC 2.3.3.14
   H+ + CoA + Homocitrate <=> H2O + Acetyl-CoA + 2-Oxoglutarate  (cytosol)
   Genes: NC_010655_1_68
Subsystem: coenzyme B biosynthesis

1. acetyl-CoA:2-oxoglutarate C-acetyltransferase (thioester-hydrolysing, carboxymethyl forming), EC 2.3.3.14
   H+ + CoA + Homocitrate <=> H2O + Acetyl-CoA + 2-Oxoglutarate  (cytosol)
   Genes: NC_010655_1_68
Subsystem: FeMo cofactor biosynthesis

1. oxalate:oxygen oxidoreductase, EC 1.2.3.4
   2 H+ + O2 + Oxalate => 2 CO2 + H2O2  (cytosol)
   Genes: NC_010655_1_1406 or NC_010655_1_509
Subsystem: oxalate degradation IV

1. UDP-glucose:NAD+ 6-oxidoreductase, EC 1.1.1.22
   H2O + 2 NAD + UDP-glucose <=> 3 H+ + 2 NADH + UDPglucuronate  (cytosol)
   Genes: NC_010655_1_1436
Subsystem: UDP-alpha-D-glucuronate biosynthesis (from UDP-glucose)

1. UDP-glucose:NAD+ 6-oxidoreductase, EC 1.1.1.22
   H2O + 2 NAD + UDP-glucose <=> 3 H+ + 2 NADH + UDPglucuronate  (cytosol)
   Genes: NC_010655_1_1436
2. UDP-N-acetyl-D-glucosamine 4-epimerase, EC 5.1.3.2
   UDP-N-acetylglucosamine <=> UDP-N-acetyl-D-galactosamine  (cytosol)
   Genes: NC_010655_1_1128
Subsystem: teichuronic acid biosynthesis (B. subtilis 168)

1. L-Alanine:glyoxylate aminotransferase, EC 2.6.1.44
   Glyoxalate + L-Alanine => Pyruvate + Glycine  (cytosol)
   Genes: NC_010655_1_1592 or NC_010655_1_1781 or NC_010655_1_496 or NC_010655_1_708
Subsystem: glycine biosynthesis III

1. Succinate:CoA ligase (ADP-forming), EC 6.2.1.5
   ATP + CoA + Succinate <=> Phosphate + ADP + Succinyl-CoA  (cytosol)
   Genes: NC_010655_1_1721 and NC_010655_1_1722
2. Itaconate:CoA ligase (ADP-forming), EC 6.2.1.5
   H+ + ATP + CoA + Itaconate <=> Phosphate + ADP + Itaconyl-CoA  (cytosol)
   Genes: NC_010655_1_1721 and NC_010655_1_1722
Subsystem: adipate biosynthesis

1. Succinate:CoA ligase (ADP-forming), EC 6.2.1.5
   ATP + CoA + Succinate <=> Phosphate + ADP + Succinyl-CoA  (cytosol)
   Genes: NC_010655_1_1721 and NC_010655_1_1722
2. Itaconate:CoA ligase (ADP-forming), EC 6.2.1.5
   H+ + ATP + CoA + Itaconate <=> Phosphate + ADP + Itaconyl-CoA  (cytosol)
   Genes: NC_010655_1_1721 and NC_010655_1_1722
Subsystem: adipate degradation

1. UDP-N-acetyl-D-glucosamine 4-epimerase, EC 5.1.3.2
   UDP-N-acetylglucosamine <=> UDP-N-acetyl-D-galactosamine  (cytosol)
   Genes: NC_010655_1_1128
Subsystem: UDP-N-acetyl-D-galactosamine biosynthesis I

1. GTP 7,8-8,9-dihydrolase (diphosphate-forming), EC 3.5.4.25
   3 H2O + GTP => PPi + 3 H+ + Formate + 2,5-Diamino-6-(5'-phosphoribosylamino)-4-pyrimidineone  (cytosol)
   Genes: NC_010655_1_425
2. 2-amino-4-hydroxy-6-(D-erythro-1,2,3-trihydroxypropyl)-7,8-dihydropteridine glycolaldehyde-lyase, EC 4.1.2.25
   Dihydroneopterin => Glycolaldehyde + 6-hydroxymethyl dihydropterin  (cytosol)
Subsystem: 6-hydroxymethyl-dihydropterin diphosphate biosynthesis III (Chlamydia)

1. GTP 7,8-8,9-dihydrolase (diphosphate-forming), EC 3.5.4.25
   3 H2O + GTP => PPi + 3 H+ + Formate + 2,5-Diamino-6-(5'-phosphoribosylamino)-4-pyrimidineone  (cytosol)
   Genes: NC_010655_1_425
Subsystem: toxoflavin biosynthesis

1. GTP 7,8-8,9-dihydrolase (diphosphate-forming), EC 3.5.4.25
   3 H2O + GTP => PPi + 3 H+ + Formate + 2,5-Diamino-6-(5'-phosphoribosylamino)-4-pyrimidineone  (cytosol)
   Genes: NC_010655_1_425
2. D-ribulose 5-phosphate formate-lyase (L-3,4-dihydroxybutan-2-one 4-phosphate-forming), EC 4.1.99.12
   D-Ribulose5-phosphate => H+ + Formate + 3-4-dihydroxy-2-butanone4-phosphate  (cytosol)
   Genes: NC_010655_1_425
Subsystem: flavin biosynthesis I (bacteria and plants)

1. ATP:L-aspartate 4-phosphotransferase, EC 2.7.2.4
   ATP + L-Aspartate <=> ADP + 4-Phospho-L-aspartate  (cytosol)
   Genes: NC_010655_1_1975
2. L-Aspartate-4-semialdehyde:NADP+ oxidoreductase (phosphorylating), EC 1.2.1.11
   Phosphate + NADP + L-Aspartate4-semialdehyde <=> H+ + NADPH + 4-Phospho-L-aspartate  (cytosol)
   Genes: NC_010655_1_1267
Subsystem: spermidine biosynthesis II

1. ATP:L-aspartate 4-phosphotransferase, EC 2.7.2.4
   ATP + L-Aspartate <=> ADP + 4-Phospho-L-aspartate  (cytosol)
   Genes: NC_010655_1_1975
2. L-Aspartate-4-semialdehyde:NADP+ oxidoreductase (phosphorylating), EC 1.2.1.11
   Phosphate + NADP + L-Aspartate4-semialdehyde <=> H+ + NADPH + 4-Phospho-L-aspartate  (cytosol)
   Genes: NC_010655_1_1267
Subsystem: PWY-6559-2

1. ATP:L-aspartate 4-phosphotransferase, EC 2.7.2.4
   ATP + L-Aspartate <=> ADP + 4-Phospho-L-aspartate  (cytosol)
   Genes: NC_010655_1_1975
2. L-Aspartate-4-semialdehyde:NADP+ oxidoreductase (phosphorylating), EC 1.2.1.11
   Phosphate + NADP + L-Aspartate4-semialdehyde <=> H+ + NADPH + 4-Phospho-L-aspartate  (cytosol)
   Genes: NC_010655_1_1267
Subsystem: grixazone biosynthesis

1. ATP:L-aspartate 4-phosphotransferase, EC 2.7.2.4
   ATP + L-Aspartate <=> ADP + 4-Phospho-L-aspartate  (cytosol)
   Genes: NC_010655_1_1975
2. L-Aspartate-4-semialdehyde:NADP+ oxidoreductase (phosphorylating), EC 1.2.1.11
   Phosphate + NADP + L-Aspartate4-semialdehyde <=> H+ + NADPH + 4-Phospho-L-aspartate  (cytosol)
   Genes: NC_010655_1_1267
Subsystem: L-methionine biosynthesis IV

1. ATP:L-aspartate 4-phosphotransferase, EC 2.7.2.4
   ATP + L-Aspartate <=> ADP + 4-Phospho-L-aspartate  (cytosol)
   Genes: NC_010655_1_1975
2. L-Aspartate-4-semialdehyde:NADP+ oxidoreductase (phosphorylating), EC 1.2.1.11
   Phosphate + NADP + L-Aspartate4-semialdehyde <=> H+ + NADPH + 4-Phospho-L-aspartate  (cytosol)
   Genes: NC_010655_1_1267
Subsystem: platensimycin biosynthesis

1. ATP:L-aspartate 4-phosphotransferase, EC 2.7.2.4
   ATP + L-Aspartate <=> ADP + 4-Phospho-L-aspartate  (cytosol)
   Genes: NC_010655_1_1975
2. L-Aspartate-4-semialdehyde:NADP+ oxidoreductase (phosphorylating), EC 1.2.1.11
   Phosphate + NADP + L-Aspartate4-semialdehyde <=> H+ + NADPH + 4-Phospho-L-aspartate  (cytosol)
   Genes: NC_010655_1_1267
Subsystem: cremeomycin biosynthesis

1. L-Asparagine amidohydrolase, EC 3.5.1.38, 3.5.1.2
   H2O + L-Asparagine => NH3 + L-Aspartate  (cytosol)
   Genes: NC_010655_1_39
Subsystem: PWY-8402

1. L-aspartate 1-carboxy-lyase (beta-alanine-forming), EC 4.1.1.15
   H+ + L-Aspartate => CO2 + beta-Alanine  (cytosol)
   Genes: NC_010655_1_375
Subsystem: beta-alanine biosynthesis III

1. L-Aspartate ammonia-lyase, EC 3.5.1.38, 3.5.1.2
   L-Aspartate => NH3 + Fumarate  (cytosol)
   Genes: NC_010655_1_39
Subsystem: PWY-8419

1. ATP:sulfate adenylyltransferase, EC 2.7.7.4
   ATP + Sulfate <=> PPi + APS  (cytosol)
   Genes: NC_010655_1_1300 and NC_010655_1_1301
2. ATP:selenate adenylyltransferase, EC 2.7.7.4
   ATP + Selenate => PPi + H+ + Adenylylselenate  (cytosol)
   Genes: NC_010655_1_1300 and NC_010655_1_1301
Subsystem: dissimilatory sulfate reduction I (to hydrogen sufide))

1. ATP:sulfate adenylyltransferase, EC 2.7.7.4
   ATP + Sulfate <=> PPi + APS  (cytosol)
   Genes: NC_010655_1_1300 and NC_010655_1_1301
2. ATP:selenate adenylyltransferase, EC 2.7.7.4
   ATP + Selenate => PPi + H+ + Adenylylselenate  (cytosol)
   Genes: NC_010655_1_1300 and NC_010655_1_1301
Subsystem: sulfite oxidation III

1. L-arginine carboxy-lyase (agmatine-forming), EC 4.1.1.19
   H+ + L-Arginine => CO2 + Agmatine  (cytosol)
   Genes: NC_010655_1_1662
Subsystem: putrescine biosynthesis I

1. L-arginine carboxy-lyase (agmatine-forming), EC 4.1.1.19
   H+ + L-Arginine => CO2 + Agmatine  (cytosol)
   Genes: NC_010655_1_1662
Subsystem: spermidine biosynthesis III

1. L-arginine carboxy-lyase (agmatine-forming), EC 4.1.1.19
   H+ + L-Arginine => CO2 + Agmatine  (cytosol)
   Genes: NC_010655_1_1662
Subsystem: arginine dependent acid resistance

1. L-arginine carboxy-lyase (agmatine-forming), EC 4.1.1.19
   H+ + L-Arginine => CO2 + Agmatine  (cytosol)
   Genes: NC_010655_1_1662
Subsystem: L-arginine degradation III (arginine decarboxylase/agmatinase pathway)

1. acetyl-CoA:L-serine O-acetyltransferase, EC 2.3.1.30
   Acetyl-CoA + L-Serine => CoA + O-Acetyl-L-serine  (cytosol)
   Genes: NC_010655_1_530
Subsystem: D-cycloserine biosynthesis

1. L-tryptophan indole-lyase (deaminating; pyruvate-forming), EC 4.1.99.1
   H2O + L-Tryptophan => Pyruvate + NH3 + indol  (cytosol)
   Genes: NC_010655_1_2003
2. 2-iminopropanoate deaminase, EC 3.5.99.10
   H2O + 2-iminiopropanoate => Pyruvate + NH3  (cytosol)
Subsystem: L-tryptophan degradation II (via pyruvate)

1. L-Phenylalanine:2-oxoglutarate aminotransferase, EC 2.6.1.1, 2.6.1.57, 2.6.1.27
   2-Oxoglutarate + L-Phenylalanine <=> L-Glutamate + Phenylpyruvate  (cytosol)
   Genes: NC_010655_1_1592 or NC_010655_1_1781 or NC_010655_1_2148
Subsystem: L-homophenylalanine biosynthesis

1. (R)-Lactate:NAD+ oxidoreductase, EC 1.1.1.28
   NAD + D-Lactate <=> H+ + Pyruvate + NADH  (cytosol)
   Genes: NC_010655_1_776
Subsystem: vancomycin resistance I

1. (R)-Lactate:NAD+ oxidoreductase, EC 1.1.1.28
   NAD + D-Lactate <=> H+ + Pyruvate + NADH  (cytosol)
   Genes: NC_010655_1_776
Subsystem: PWY-8274

1. Acetyl-CoA:carbon-dioxide ligase (ADP-forming), EC 6.4.1.2
   ATP + Acetyl-CoA + H2CO3 => Phosphate + H+ + ADP + Malonyl-CoA  (cytosol)
   Genes: NC_010655_1_202
Subsystem: jadomycin biosynthesis

1. L-threonine acetaldehyde-lyase (glycine-forming), EC 4.1.2.48, 4.1.2.5
   L-Threonine => Glycine + Acetaldehyde  (cytosol)
2. L-Allothreonine acetaldehyde-lyase, EC 4.1.2.48, 4.1.2.5
   L-Allothreonine <=> Glycine + Acetaldehyde  (cytosol)
Subsystem: glycine biosynthesis IV

1. L-threonine acetaldehyde-lyase (glycine-forming), EC 4.1.2.48, 4.1.2.5
   L-Threonine => Glycine + Acetaldehyde  (cytosol)
2. L-Allothreonine acetaldehyde-lyase, EC 4.1.2.48, 4.1.2.5
   L-Allothreonine <=> Glycine + Acetaldehyde  (cytosol)
Subsystem: L-threonine degradation IV

1. (R)-Methylmalonyl-CoA CoA-carbonylmutase, EC 5.4.99.2
   L-methylmalonyl-CoA <=> Succinyl-CoA  (cytosol)
   Genes: NC_010655_1_1992
2. Methylmalonyl-CoA epimerase, EC 5.1.99.1
   L-methylmalonyl-CoA <=> D-methylmalonyl-CoA  (cytosol)
Subsystem: crotonyl-CoA/ethylmalonyl-CoA/hydroxybutyryl-CoA cycle (engineered)

1. sn-Glycerol-3-phosphate:NAD+ 2-oxidoreductase, EC 1.1.1.94
   H+ + NADH + Glycerone-phosphate => NAD + Glycerol-3-phosphate  (cytosol)
   Genes: NC_010655_1_800
2. sn-Glycerol-3-phosphate:NADP+ 2-oxidoreductase, EC 1.1.1.94
   H+ + NADPH + Glycerone-phosphate => NADP + Glycerol-3-phosphate  (cytosol)
   Genes: NC_010655_1_800
Subsystem: CDP-diacylglycerol biosynthesis I

1. sn-Glycerol-3-phosphate:NAD+ 2-oxidoreductase, EC 1.1.1.94
   H+ + NADH + Glycerone-phosphate => NAD + Glycerol-3-phosphate  (cytosol)
   Genes: NC_010655_1_800
2. sn-Glycerol-3-phosphate:NADP+ 2-oxidoreductase, EC 1.1.1.94
   H+ + NADPH + Glycerone-phosphate => NADP + Glycerol-3-phosphate  (cytosol)
   Genes: NC_010655_1_800
Subsystem: CDP-diacylglycerol biosynthesis III

1. sn-Glycerol-3-phosphate:NAD+ 2-oxidoreductase, EC 1.1.1.94
   H+ + NADH + Glycerone-phosphate => NAD + Glycerol-3-phosphate  (cytosol)
   Genes: NC_010655_1_800
2. sn-Glycerol-3-phosphate:NADP+ 2-oxidoreductase, EC 1.1.1.94
   H+ + NADPH + Glycerone-phosphate => NADP + Glycerol-3-phosphate  (cytosol)
   Genes: NC_010655_1_800
Subsystem: CDP-diacylglycerol biosynthesis II

1. hydrogen-sulfide:NADP+ oxidoreductase, EC 1.8.1.2
   3 H+ + 3 NADPH + Sulfite => 3 H2O + 3 NADP + H2S  (cytosol)
   Genes: NC_010655_1_1296
Subsystem: thiosulfate oxidation I (to tetrathionate)

1. GDP-D-mannose:NAD+ 6-oxidoreductase, EC 1.1.1.132
   H2O + 2 NAD + GDP-mannose <=> 3 H+ + 2 NADH + GDP-D-mannuronate  (cytosol)
   Genes: NC_010655_1_1436
Subsystem: alginate biosynthesis II (bacterial)

1. GDP-mannose 4,6-hydro-lyase (GDP-4-dehydro-6-deoxy-D-mannose-forming), EC 4.2.1.47
   GDP-mannose => H2O + GDP-4-dehydro-D-rhamnose  (cytosol)
   Genes: NC_010655_1_1251
Subsystem: GDP-D-rhamnose biosynthesis

1. GDP-mannose 4,6-hydro-lyase (GDP-4-dehydro-6-deoxy-D-mannose-forming), EC 4.2.1.47
   GDP-mannose => H2O + GDP-4-dehydro-D-rhamnose  (cytosol)
   Genes: NC_010655_1_1251
Subsystem: GDP-6-deoxy-D-talose biosynthesis

1. GDP-mannose 4,6-hydro-lyase (GDP-4-dehydro-6-deoxy-D-mannose-forming), EC 4.2.1.47
   GDP-mannose => H2O + GDP-4-dehydro-D-rhamnose  (cytosol)
   Genes: NC_010655_1_1251
Subsystem: GDP-D-perosamine biosynthesis

1. GDP-mannose 4,6-hydro-lyase (GDP-4-dehydro-6-deoxy-D-mannose-forming), EC 4.2.1.47
   GDP-mannose => H2O + GDP-4-dehydro-D-rhamnose  (cytosol)
   Genes: NC_010655_1_1251
Subsystem: GDP-L-colitose biosynthesis

1. GDP-mannose 4,6-hydro-lyase (GDP-4-dehydro-6-deoxy-D-mannose-forming), EC 4.2.1.47
   GDP-mannose => H2O + GDP-4-dehydro-D-rhamnose  (cytosol)
   Genes: NC_010655_1_1251
Subsystem: GDP-mycosamine biosynthesis

1. GDP-mannose 4,6-hydro-lyase (GDP-4-dehydro-6-deoxy-D-mannose-forming), EC 4.2.1.47
   GDP-mannose => H2O + GDP-4-dehydro-D-rhamnose  (cytosol)
   Genes: NC_010655_1_1251
Subsystem: PWY-8225

1. GDP-mannose 4,6-hydro-lyase (GDP-4-dehydro-6-deoxy-D-mannose-forming), EC 4.2.1.47
   GDP-mannose => H2O + GDP-4-dehydro-D-rhamnose  (cytosol)
   Genes: NC_010655_1_1251
Subsystem: GDP-N-formyl-alpha-D-perosamine biosynthesis

1. L-Cysteine:2-oxoglutarate aminotransferase, EC 2.6.1.1, 2.6.1.57, 2.6.1.27
   2-Oxoglutarate + L-Cysteine <=> L-Glutamate + Mercaptopyruvate  (cytosol)
   Genes: NC_010655_1_1592 or NC_010655_1_1781 or NC_010655_1_2148
Subsystem: L-cysteine degradation III

1. L-Alanine:3-oxopropanoate aminotransferase, EC 2.6.1.18
   L-Alanine + 3-Oxopropanoate <=> Pyruvate + beta-Alanine  (cytosol)
   Genes: NC_010655_1_496
2. L-Alanine:3-oxopropanoate aminotransferase, EC 2.6.1.18
   L-Alanine + 3-Oxo-2-methylpropanoate <=> Pyruvate + L-3-Amino-isobutyrate  (cytosol)
   Genes: NC_010655_1_496
Subsystem: beta-alanine degradation II

1. L-Alanine:3-oxopropanoate aminotransferase, EC 2.6.1.18
   L-Alanine + 3-Oxopropanoate <=> Pyruvate + beta-Alanine  (cytosol)
   Genes: NC_010655_1_496
2. L-Alanine:3-oxopropanoate aminotransferase, EC 2.6.1.18
   L-Alanine + 3-Oxo-2-methylpropanoate <=> Pyruvate + L-3-Amino-isobutyrate  (cytosol)
   Genes: NC_010655_1_496
Subsystem: beta-alanine biosynthesis II

1. propanoyl-CoA:oxaloacetate C-propanoyltransferase (thioester-hydrolysing, 1-carboxyethyl-forming), EC 2.3.3.5
   H2O + Oxaloacetate + Propionyl-CoA => H+ + CoA + 2-Methylcitrate  (cytosol)
   Genes: NC_010655_1_1575
2. (2S,3R)-3-Hydroxybutane-1,2,3-tricarboxylate hydro-lyase, EC 4.2.1.99
   Methylisocitrate <=> H2O + cis-2-Methylaconitate  (cytosol)
   Genes: NC_010655_1_907
Subsystem: 2-methylcitrate cycle II

1. propanoyl-CoA:oxaloacetate C-propanoyltransferase (thioester-hydrolysing, 1-carboxyethyl-forming), EC 2.3.3.5
   H2O + Oxaloacetate + Propionyl-CoA => H+ + CoA + 2-Methylcitrate  (cytosol)
   Genes: NC_010655_1_1575
2. (2S,3R)-3-Hydroxybutane-1,2,3-tricarboxylate hydro-lyase, EC 4.2.1.99
   Methylisocitrate <=> H2O + cis-2-Methylaconitate  (cytosol)
   Genes: NC_010655_1_907
Subsystem: 2-methylcitrate cycle I

1. 5,10-Methylenetetrahydrofolate:glycine hydroxymethyltransferase, EC 2.1.2.1
   H2O + Glycine + 5-10-Methylenetetrahydrofolate <=> L-Serine + Tetrahydrofolate  (cytosol)
   Genes: NC_010655_1_1633
2. 5,10-methylenetetrahydromethanopterin:glycine hydroxymethyltransferase, EC 2.1.2.1
   L-Serine + H4MPT => H2O + Glycine + 5,10-Methylenetetrahydromethanopterin  (cytosol)
   Genes: NC_010655_1_1633 Closed in the default model.
Subsystem: glycine biosynthesis I